553190.4 (emmamglass/PATHGENN): Selenocompound metabolism
Organism: Gardnerella vaginalis 409-05
4 reactions and 11 genes.
The model file names no subsystems; reactions are grouped by the subsystem or pathway that their identifiers have in BiGG, VMH, KEGG or MetaCyc, so a group may be only a fragment of its pathway.
The model names genes by KEGG entries, such as abq:ABAZ39_06030. These are probably homologs, not this organism's own genes.

1. ATP:selenate adenylyltransferase (rxn23129_c), EC 2.7.7.4
   Selenate + ATP <=> PPi + Adenylylselenate  (cytosol)
   Genes: abq:ABAZ39_06030 or pcay:FRD00_13355 or pmob:HG718_01310 or azt:TSH58p_03810 or rpe:RPE_1761

2. 5-methyltetrahydropteroyltri-L-glutamate:L-selenohomocysteine Se-methyltransferase (rxn16206_c), EC 2.1.1.13, 2.1.1.14
   Selenohomocysteine + 5-Methyltetrahydropteroyltri-L-glutamate <=> Selenomethionine + Tetrahydropteroyltri-L-glutamate  (cytosol)
   Genes: gva:HMPREF0424_0934 or daa:AKL17_2636

3. Hydrogen selenide:NADP+ oxidoreductase (rxn32752_c), EC 1.8.1.-, 1.8.1.9
   Selenite + 3 NADPH + 4 H+ <=> 3 H2O + 3 NADP + Selenide  (cytosol)
   Genes: myv:G155_14230 or ffa:FFWV33_10370 or mac:MA_1368 or gva:HMPREF0424_0054

4. methaneselenol:NADP+ oxidoreductase (rxn16213_c), EC 1.8.1.9
   Methylselenic acid + 2 NADPH + 3 H+ <=> Methaneselenol + 2 H2O + 2 NADP  (cytosol)
   Genes: myv:G155_14230 or ffa:FFWV33_10370 or mac:MA_1368 or gva:HMPREF0424_0054